Bacterial secretion system - Mucilaginibacter sp. PAMC 26640
KEGG pathway mup03070
Organism: Mucilaginibacter sp. PAMC 26640 (Prokaryotes > Bacteria > Bacteroidota > Mucilaginibacter)
Projected from a reference pathway through KEGG orthologs, so not all of it need apply to this organism.
Class: Environmental Information Processing > Membrane transport

## Genes
A0256_00485: transporter [K12340]
A0256_02960: transporter [K12340]
A0256_06630: transporter [K12340]
A0256_08495: transporter [K12340]
A0256_08860: transporter [K12340]
A0256_14100: transporter [K12340]
A0256_14165: transporter [K12340]
A0256_14735: hypothetical protein [K12340]
A0256_15005: transporter [K12340]
A0256_15110: transporter [K12340]
A0256_17590: hypothetical protein [K12340]
A0256_18985: transporter [K12340]
A0256_11845: protein translocase subunit SecDF [K12257]
A0256_10040: elongation factor Tu [K03073]
A0256_03780: preprotein translocase subunit SecG [K03075]
A0256_09390: preprotein translocase subunit SecY [K03076]
A0256_11765: preprotein translocase subunit YajC [K03210]
A0256_12030: preprotein translocase YidC [K03217]
secA (A0256_08190): preprotein translocase subunit SecA [K03070; EC 7.4.2.8]
A0256_01475: signal recognition particle-docking protein FtsY [K03110]
A0256_05645: signal recognition particle protein [K03106; EC 3.6.5.4]
A0256_03720: preprotein translocase subunit TatA [K03116]
A0256_19120: preprotein translocase [K03116]
A0256_06175: preprotein translocase subunit TatC [K03118]
